Organism: Bos taurus
Category: Metabolite Pathway / Metabolic
Propagated by homology from SMP0025752

Reactions among these elements
1. Dihydroxyacetone phosphate + NADH => Glycerol 3-phosphate + NAD; catalysed by Glycerol-3-phosphate dehydrogenase [NAD(+)], cytoplasmic (GPD1)
2. α-Linolenoyl-CoA + Glycerol 3-phosphate => Coenzyme A + LysoPA(18:3(9Z,12Z,15Z)/0:0); catalysed by Glycerol-3-phosphate acyltransferase (GNPAT)
3. LysoPA(18:3(9Z,12Z,15Z)/0:0) + Eicosapentaenoyl-CoA => Coenzyme A + PA(18:3(9Z,12Z,15Z)/20:5(5Z,8Z,11Z,14Z,17Z)); catalysed by 1-Acyl-sn-glycerol-3-phosphate acyltransferase (AGPAT1)
4. PA(18:3(9Z,12Z,15Z)/20:5(5Z,8Z,11Z,14Z,17Z)) + Water => DG(18:3(9Z,12Z,15Z)/20:5(5Z,8Z,11Z,14Z,17Z)/0:0) + Phosphate; catalysed by Phosphatidate phosphatase
5. DG(18:3(9Z,12Z,15Z)/20:5(5Z,8Z,11Z,14Z,17Z)/0:0) + Eicosatetraenoyl-CoA => TG(18:3(9Z,12Z,15Z)/20:5(5Z,8Z,11Z,14Z,17Z)/20:4(8Z,11Z,14Z,17Z)) + Coenzyme A; catalysed by Diacylglycerol O-acyltransferase

Proteins
Glycerol-3-phosphate dehydrogenase [NAD(+)], cytoplasmic (GPD1, Q5EA88)

Metabolites
Coenzyme A; DG(18:3(9Z,12Z,15Z)/20:5(5Z,8Z,11Z,14Z,17Z)/0:0); Dihydroxyacetone phosphate; Eicosapentaenoyl-CoA; Eicosatetraenoyl-CoA; Glycerol 3-phosphate; Hydrogen Ion; LysoPA(18:3(9Z,12Z,15Z)/0:0); NAD; NADH; PA(18:3(9Z,12Z,15Z)/20:5(5Z,8Z,11Z,14Z,17Z)); Phosphate; TG(18:3(9Z,12Z,15Z)/20:5(5Z,8Z,11Z,14Z,17Z)/20:4(8Z,11Z,14Z,17Z)); Water; α-Linolenoyl-CoA

Summary
A triglyceride (TG, triacylglycerol, TAG, or triacylglyceride) is an ester derived from glycerol and three fatty acids. Triglycerides are the main constituents of body fat in humans and other animals, as well as vegetable fat. They are also present in the blood to enable the bidirectional transference of adipose fat and blood glucose from the liver, and are a major component of human skin oils. (Wikipedia) De novo biosynthesis of triglycerides is also known as the phosphatidic acid pathway, and it is mainly associated with the liver and adipose tissue. All membrane-localized enzymes are coloured dark green in the image. First, dihydroxyacetone phosphate (or glycerone phosphate) from glycolysis is used by the cytosolic enzyme glycerol-3-phosphate dehydrogenase [NAD(+)] to synthesize sn-glycerol 3-phosphate. Second, the mitochondrial outer membrane enzyme glycerol-3-phosphate acyltransferase esterifies an acyl-group to the sn-1 position of sn-glycerol 3-phosphate to form 1-acyl-sn-glycerol 3-phosphate (lysophosphatidic acid or LPA). The next three steps are localized to the endoplasmic reticulum membrane. The enzyme 1-acyl-sn-glycerol-3-phosphate acyltransferase converts LPA into phosphatidic acid (1,2-diacyl-sn-glycerol 3-phosphate) by esterifying an acyl-group to the sn-2 position of the glycerol backbone. Next, magnesium-dependent phosphatidate phosphatase catalyzes the conversion of phosphatidic acid into diacylglycerol. Last, the enzyme diacylglycerol O-acyltransferase synthesizes triacylglycerol from diacylglycerol and a fatty acyl-CoA.

References
PMID 16305752, PMID 16276094, PMID 11860120, PMID 19393038, PMID 11827942, PMID 12077321

Pathway: De Novo Triacylglycerol Biosynthesis TG(18:3(9Z,12Z,15Z)/20:5(5Z,8Z,11Z,14Z,17Z)/20:4(8Z,11Z,14Z,17Z)) (SMP0157937)